Metabolic pathways - Flagellimonas maritima (part 3 of 7)
KEGG pathway spon01100
Organism: Flagellimonas maritima (Prokaryotes > Bacteria > Bacteroidota > Flagellimonas)
Genes are placed on KEGG's reference pathway by orthology. The organism may not use every step.

## Lipoic acid biosynthesis, plants and bacteria, octanoyl-ACP => dihydrolipoyl-E2/H (module M00881, complete in this genome)
(1) Octanoyl-[acp] <=> [Lipoyl-carrier protein E2]-N6-octanoyl-L-lysine. Octanoyl-[acp] + Lipoyl-carrier protein E2 <=> [Lipoyl-carrier protein E2]-N6-octanoyl-L-lysine + Acyl-carrier protein (R12427, EC 2.3.1.181). Catalysed by lipoyl(octanoyl) transferase: lipB (HME9304_00900).
(2) [Lipoyl-carrier protein E2]-N6-octanoyl-L-lysine <=> Enzyme N6-(dihydrolipoyl)lysine. [Lipoyl-carrier protein E2]-N6-octanoyl-L-lysine + [Fe-S] cluster scaffold protein carrying a [4Fe-4S]2+ cluster + 2 S-Adenosyl-L-methionine + 2 Reduced [2Fe-2S] ferredoxin + 8 H+ <=> Enzyme N6-(dihydrolipoyl)lysine + [Fe-S] cluster scaffold protein + 2 Hydrogen sulfide + 4 Fe2+ + 2 L-Methionine + 2 5'-Deoxyadenosine + 2 Oxidized [2Fe-2S] ferredoxin (R12423, EC 2.8.1.8). Catalysed by lipoyl synthase: lipA (HME9304_02404).
(3) From the substrate of step 1: Octanoyl-[acp] <=> [Glycine cleavage system H]-N6-octanoyl-L-lysine. Octanoyl-[acp] + Glycine cleavage system H <=> [Glycine cleavage system H]-N6-octanoyl-L-lysine + Acyl-carrier protein (R12428, EC 2.3.1.181). Catalysed by lipoyl(octanoyl) transferase: lipB.
(4) [Glycine cleavage system H]-N6-octanoyl-L-lysine <=> Dihydrolipoylprotein. [Glycine cleavage system H]-N6-octanoyl-L-lysine + [Fe-S] cluster scaffold protein carrying a [4Fe-4S]2+ cluster + 2 S-Adenosyl-L-methionine + 2 Reduced [2Fe-2S] ferredoxin + 8 H+ <=> Dihydrolipoylprotein + [Fe-S] cluster scaffold protein + 2 Hydrogen sulfide + 4 Fe2+ + 2 L-Methionine + 2 5'-Deoxyadenosine + 2 Oxidized [2Fe-2S] ferredoxin (R12424, EC 2.8.1.8). Catalysed by lipoyl synthase: lipA.

## Proline metabolism (module M00972, complete in this genome)
(1) L-Ornithine <=> L-Glutamate 5-semialdehyde. L-Ornithine + 2-Oxoglutarate <=> L-Glutamate 5-semialdehyde + L-Glutamate (R00667, EC 2.6.1.13). Catalysed by ornithine--oxo-acid transaminase: rocD (HME9304_02618).
(2) L-Glutamate 5-semialdehyde <=> (S)-1-Pyrroline-5-carboxylate. L-Glutamate 5-semialdehyde <=> (S)-1-Pyrroline-5-carboxylate + H2O (R03314). Non-enzymatic.
(3) (S)-1-Pyrroline-5-carboxylate <=> L-Proline. L-Proline + NAD+ <=> (S)-1-Pyrroline-5-carboxylate + NADH + H+ (R01248, EC 1.5.1.2). Catalysed by pyrroline-5-carboxylate reductase: proC (HME9304_01036). Alternatively: L-Proline + NADP+ <=> (S)-1-Pyrroline-5-carboxylate + NADPH + H+ (R01251, EC 1.5.1.2). Catalysed by pyrroline-5-carboxylate reductase: proC.
(4) L-Proline <=> (S)-1-Pyrroline-5-carboxylate. L-Proline + Quinone <=> (S)-1-Pyrroline-5-carboxylate + Hydroquinone (R01253, EC 1.5.5.2). Catalysed by proline dehydrogenase: HME9304_03056.

## UDP-GalNAcA biosynthesis, UDP-GlcNAc => UDP-GalNAcA (module M01036, complete in this genome)
(1) UDP-N-acetyl-alpha-D-glucosamine <=> UDP-N-acetyl-2-amino-2-deoxy-D-glucuronate. Reaction R00421 (wbpO), as in step 1 of module M01035.
(2) UDP-N-acetyl-2-amino-2-deoxy-D-glucuronate <=> UDP-N-acetyl-D-galactosaminuronic acid (R08706, EC 5.1.3.45). Catalysed by UDP-N-acetylglucosamine/UDP-N-acetyl-alpha-D-glucosaminouronate 4-epimerase: wbpP (HME9304_02840).
(3) From the substrate of step 1: UDP-N-acetyl-alpha-D-glucosamine <=> UDP-N-acetyl-D-galactosamine (R00418, EC 5.1.3.7). Catalysed by UDP-N-acetylglucosamine/UDP-N-acetyl-alpha-D-glucosaminouronate 4-epimerase: wbpP.
(4) UDP-N-acetyl-D-galactosamine <=> UDP-N-acetyl-D-galactosaminuronic acid. UDP-N-acetyl-D-galactosamine + 2 NAD+ + H2O <=> UDP-N-acetyl-D-galactosaminuronic acid + 2 NADH + 2 H+ (R06894, EC 1.1.1.-). Catalysed by UDP-N-acetyl-D-glucosamine/UDP-N-acetyl-D-galactosamine dehydrogenase: wbpO.

## Zeaxanthin biosynthesis, lycopene => beta-carotene => zeaxanthin (module M01045, complete in this genome)
(1) Lycopene <=> gamma-Carotene (R05341, EC 5.5.1.19). Catalysed by lycopene beta-cyclase: lcyB (HME9304_01749).
(2) gamma-Carotene <=> beta-Carotene (R03824, EC 5.5.1.19). Catalysed by lycopene beta-cyclase: lcyB.
(3) beta-Carotene => beta-Cryptoxanthin. beta-Carotene + 2 Reduced ferredoxin + H+ + Oxygen <=> beta-Cryptoxanthin + 2 Oxidized ferredoxin + H2O (R07558, EC 1.14.15.24). Catalysed by beta-carotene 3-hydroxylase: crtZ (HME9304_02556).
(4) beta-Cryptoxanthin => Zeaxanthin. beta-Cryptoxanthin + 2 Reduced ferredoxin + H+ + Oxygen <=> Zeaxanthin + 2 Oxidized ferredoxin + H2O (R07559, EC 1.14.15.24). Catalysed by beta-carotene 3-hydroxylase: crtZ.

## C10-C20 isoprenoid biosynthesis, bacteria (module M00364, complete in this genome)
(1) Dimethylallyl diphosphate + Isopentenyl diphosphate <=> Geranyl diphosphate. Dimethylallyl diphosphate + Isopentenyl diphosphate <=> Diphosphate + Geranyl diphosphate (R01658, EC 2.5.1.1). Catalysed by geranylgeranyl diphosphate synthase, type II: ggpS (HME9304_01748).
(2) Geranyl diphosphate + Isopentenyl diphosphate <=> trans,trans-Farnesyl diphosphate. Geranyl diphosphate + Isopentenyl diphosphate <=> Diphosphate + trans,trans-Farnesyl diphosphate (R02003, EC 2.5.1.10). Catalysed by geranylgeranyl diphosphate synthase, type II: ggpS.
(3) trans,trans-Farnesyl diphosphate + Isopentenyl diphosphate <=> Geranylgeranyl diphosphate. trans,trans-Farnesyl diphosphate + Isopentenyl diphosphate <=> Diphosphate + Geranylgeranyl diphosphate (R02061, EC 2.5.1.29). Catalysed by geranylgeranyl diphosphate synthase, type II: ggpS.

## Phosphatidylethanolamine (PE) biosynthesis, PA => PS => PE (module M00093, complete in this genome)
(1) Phosphatidate <=> CDP-diacylglycerol. CTP + Phosphatidate <=> Diphosphate + CDP-diacylglycerol (R01799, EC 2.7.7.41). Catalysed by phosphatidate cytidylyltransferase: cds1 (HME9304_02424).
(2) CDP-diacylglycerol <=> Phosphatidylserine. CDP-diacylglycerol + L-Serine <=> CMP + Phosphatidylserine (R01800, EC 2.7.8.8). Catalysed by CDP-diacylglycerol---serine O-phosphatidyltransferase: cho1 (HME9304_00359).
(3) Phosphatidylserine <=> Phosphatidylethanolamine. Phosphatidylserine <=> Phosphatidylethanolamine + CO2 (R02055, EC 4.1.1.65). Catalysed by phosphatidylserine decarboxylase: pisD (HME9304_02423), HME9304_03094.

## GDP-Man biosynthesis, Fru-6P => GDP-Man (module M01000, complete in this genome)
(1) D-Fructose 6-phosphate <=> D-Mannose 6-phosphate. D-Mannose 6-phosphate <=> D-Fructose 6-phosphate (R00772, EC 5.3.1.8). Catalysed by mannose-6-phosphate isomerase: manA (HME9304_02499).
(2) D-Mannose 6-phosphate <=> D-Mannose 1-phosphate (R01818, EC 5.4.2.8). Catalysed by phosphomannomutase: manB (HME9304_03247).
(3) D-Mannose 1-phosphate <=> GDP-mannose. GTP + D-Mannose 1-phosphate <=> Diphosphate + GDP-mannose (R00885, EC 2.7.7.13). Catalysed by mannose-1-phosphate guanylyltransferase: manC (HME9304_00857).

## UDP-GlcA/GalA biosynthesis, UDP-Glc => UDP-GlcA => UDP-GalA (module M00999, complete in this genome)
(1) UDP-glucose <=> UDP-glucuronate. UDP-glucose + H2O + 2 NAD+ <=> UDP-glucuronate + 2 NADH + 2 H+ (R00286, EC 1.1.1.22). Catalysed by UDPglucose 6-dehydrogenase: ugdH (HME9304_02839).
(2) UDP-glucuronate <=> UDP-D-galacturonate (R01385, EC 5.1.3.6). Catalysed by UDP-glucuronate 4-epimerase: HME9304_02841.

## UDP-ManNAcA biosynthesis, UDP-GlcNAc => UDP-ManNAcA (module M01014, complete in this genome)
(1) UDP-N-acetyl-alpha-D-glucosamine <=> UDP-N-acetyl-D-mannosamine (R00420, EC 5.1.3.14). Catalysed by UDP-N-acetylglucosamine 2-epimerase (non-hydrolysing): wecB (HME9304_01537).
(2) UDP-N-acetyl-D-mannosamine <=> UDP-N-acetyl-D-mannosaminouronate. UDP-N-acetyl-D-mannosamine + 2 NAD+ + H2O <=> UDP-N-acetyl-D-mannosaminouronate + 2 NADH + 2 H+ (R03317, EC 1.1.1.336). Catalysed by UDP-N-acetyl-D-mannosaminuronic acid dehydrogenase: wecC (HME9304_01538).

## beta-Oxidation (module M00087, partly present)
(1) Palmitoyl-CoA <=> trans-Hexadec-2-enoyl-CoA. Palmitoyl-CoA + FAD <=> trans-Hexadec-2-enoyl-CoA + FADH2 (R01279, EC 1.3.3.6). Catalysed by acyl-CoA oxidase: HME9304_02116.
(2) trans-Hexadec-2-enoyl-CoA <=> (S)-3-Hydroxyhexadecanoyl-CoA. Reaction R04738. No gene is listed for this step.
(3) (S)-3-Hydroxyhexadecanoyl-CoA <=> 3-Oxopalmitoyl-CoA. (S)-3-Hydroxyhexadecanoyl-CoA + NAD+ <=> 3-Oxopalmitoyl-CoA + NADH + H+ (R04737, EC 1.1.1.35). Catalysed by 3-hydroxyacyl-CoA dehydrogenase: fadN (HME9304_00102).
(4) 3-Oxopalmitoyl-CoA <=> Tetradecanoyl-CoA + Acetyl-CoA. Tetradecanoyl-CoA + Acetyl-CoA <=> CoA + 3-Oxopalmitoyl-CoA (R03991, EC 2.3.1.16). Catalysed by acetyl-CoA acyltransferase: fadA (HME9304_00104).
(5) Tetradecanoyl-CoA <=> trans-Tetradec-2-enoyl-CoA. Tetradecanoyl-CoA + FAD <=> trans-Tetradec-2-enoyl-CoA + FADH2 (R03990, EC 1.3.3.6). Catalysed by acyl-CoA oxidase: HME9304_02116.
(6) trans-Tetradec-2-enoyl-CoA <=> (S)-3-Hydroxytetradecanoyl-CoA. Reaction R04740. No gene is listed for this step.
(7) (S)-3-Hydroxytetradecanoyl-CoA <=> 3-Oxotetradecanoyl-CoA. (S)-3-Hydroxytetradecanoyl-CoA + NAD+ <=> 3-Oxotetradecanoyl-CoA + NADH (R04739, EC 1.1.1.35). Catalysed by 3-hydroxyacyl-CoA dehydrogenase: fadN.
(8) 3-Oxotetradecanoyl-CoA <=> Lauroyl-CoA + Acetyl-CoA. Lauroyl-CoA + Acetyl-CoA <=> CoA + 3-Oxotetradecanoyl-CoA (R03858, EC 2.3.1.16). Catalysed by acetyl-CoA acyltransferase: fadA.
(9) Lauroyl-CoA <=> 2-trans-Dodecenoyl-CoA. Lauroyl-CoA + FAD <=> 2-trans-Dodecenoyl-CoA + FADH2 (R03857, EC 1.3.3.6). Catalysed by acyl-CoA oxidase: HME9304_02116.
(10) 2-trans-Dodecenoyl-CoA <=> (S)-3-Hydroxydodecanoyl-CoA. Reaction R04170. No gene is listed for this step.
(11) (S)-3-Hydroxydodecanoyl-CoA <=> 3-Oxododecanoyl-CoA. (S)-3-Hydroxydodecanoyl-CoA + NAD+ <=> 3-Oxododecanoyl-CoA + NADH + H+ (R04741, EC 1.1.1.35). Catalysed by 3-hydroxyacyl-CoA dehydrogenase: fadN.
(12) 3-Oxododecanoyl-CoA <=> Decanoyl-CoA + Acetyl-CoA. Decanoyl-CoA + Acetyl-CoA <=> CoA + 3-Oxododecanoyl-CoA (R04742, EC 2.3.1.16). Catalysed by acetyl-CoA acyltransferase: fadA.
(13) Decanoyl-CoA <=> trans-Dec-2-enoyl-CoA. Decanoyl-CoA + FAD <=> trans-Dec-2-enoyl-CoA + FADH2 (R04754, EC 1.3.3.6). Catalysed by acyl-CoA oxidase: HME9304_02116.
(14) trans-Dec-2-enoyl-CoA <=> (S)-Hydroxydecanoyl-CoA. Reaction R04744. No gene is listed for this step.
(15) (S)-Hydroxydecanoyl-CoA <=> 3-Oxodecanoyl-CoA. (S)-Hydroxydecanoyl-CoA + NAD+ <=> 3-Oxodecanoyl-CoA + NADH + H+ (R04743, EC 1.1.1.35). Catalysed by 3-hydroxyacyl-CoA dehydrogenase: fadN.
(16) 3-Oxodecanoyl-CoA <=> Octanoyl-CoA + Acetyl-CoA. Octanoyl-CoA + Acetyl-CoA <=> CoA + 3-Oxodecanoyl-CoA (R03778, EC 2.3.1.16). Catalysed by acetyl-CoA acyltransferase: fadA.
(17) Octanoyl-CoA <=> trans-Oct-2-enoyl-CoA. Octanoyl-CoA + FAD <=> trans-Oct-2-enoyl-CoA + FADH2 (R03777, EC 1.3.3.6). Catalysed by acyl-CoA oxidase: HME9304_02116.
(18) trans-Oct-2-enoyl-CoA <=> (S)-3-Hydroxyoctanoyl-CoA. Reaction R04746. No gene is listed for this step.
(19) (S)-3-Hydroxyoctanoyl-CoA <=> 3-Oxooctanoyl-CoA. (S)-3-Hydroxyoctanoyl-CoA + NAD+ <=> 3-Oxooctanoyl-CoA + NADH + H+ (R04745, EC 1.1.1.35). Catalysed by 3-hydroxyacyl-CoA dehydrogenase: fadN.
(20) 3-Oxooctanoyl-CoA <=> Hexanoyl-CoA + Acetyl-CoA. Hexanoyl-CoA + Acetyl-CoA <=> CoA + 3-Oxooctanoyl-CoA (R04747, EC 2.3.1.16). Catalysed by acetyl-CoA acyltransferase: fadA.
(21) Hexanoyl-CoA <=> trans-Hex-2-enoyl-CoA. Hexanoyl-CoA + FAD <=> trans-Hex-2-enoyl-CoA + FADH2 (R04751, EC 1.3.3.6). Catalysed by acyl-CoA oxidase: HME9304_02116.
(22) trans-Hex-2-enoyl-CoA <=> (S)-Hydroxyhexanoyl-CoA. Reaction R04749. No gene is listed for this step.
(23) (S)-Hydroxyhexanoyl-CoA <=> 3-Oxohexanoyl-CoA. (S)-Hydroxyhexanoyl-CoA + NAD+ <=> 3-Oxohexanoyl-CoA + NADH + H+ (R04748, EC 1.1.1.35). Catalysed by 3-hydroxyacyl-CoA dehydrogenase: fadN.
(24) 3-Oxohexanoyl-CoA <=> Butanoyl-CoA + Acetyl-CoA. Acetyl-CoA + Butanoyl-CoA <=> CoA + 3-Oxohexanoyl-CoA (R01177, EC 2.3.1.16, 2.3.1.9). Catalysed by acetyl-CoA C-acetyltransferase: atoB (HME9304_02770); acetyl-CoA acyltransferase: fadA.
(25) Butanoyl-CoA <=> Crotonoyl-CoA. Butanoyl-CoA + FAD <=> FADH2 + Crotonoyl-CoA (R01175, EC 1.3.3.6). Catalysed by acyl-CoA oxidase: HME9304_02116.
(26) Crotonoyl-CoA <=> (S)-3-Hydroxybutanoyl-CoA. (S)-3-Hydroxybutanoyl-CoA <=> Crotonoyl-CoA + H2O (R03026, EC 4.2.1.150). Catalysed by short-chain-enoyl-CoA hydratase: HME9304_01687.
(27) (S)-3-Hydroxybutanoyl-CoA <=> Acetoacetyl-CoA. (S)-3-Hydroxybutanoyl-CoA + NAD+ <=> Acetoacetyl-CoA + NADH + H+ (R01975, EC 1.1.1.35). Catalysed by 3-hydroxyacyl-CoA dehydrogenase: fadN.
(28) Acetoacetyl-CoA <=> Acetyl-CoA. 2 Acetyl-CoA <=> CoA + Acetoacetyl-CoA (R00238, EC 2.3.1.16, 2.3.1.9). Catalysed by acetyl-CoA C-acetyltransferase: atoB; acetyl-CoA acyltransferase: fadA.

## Tetrahydrofolate biosynthesis, GTP => THF (module M00126, partly present)
(1) GTP <=> Formamidopyrimidine nucleoside triphosphate. GTP + H2O <=> Formamidopyrimidine nucleoside triphosphate (R00428, EC 3.5.4.16). Catalysed by GTP cyclohydrolase IA: gch1 (HME9304_00553), HME9304_03021.
(2) Formamidopyrimidine nucleoside triphosphate <=> 2,5-Diaminopyrimidine nucleoside triphosphate. Formamidopyrimidine nucleoside triphosphate + H2O <=> 2,5-Diaminopyrimidine nucleoside triphosphate + Formate (R05046, EC 3.5.4.16). Catalysed by GTP cyclohydrolase IA: gch1, HME9304_03021.
(3) 2,5-Diaminopyrimidine nucleoside triphosphate <=> 2,5-Diamino-6-(5'-triphosphoryl-3',4'-trihydroxy-2'-oxopentyl)-amino-4-oxopyrimidine (R05048, EC 3.5.4.16). Catalysed by GTP cyclohydrolase IA: gch1, HME9304_03021.
(4) 2,5-Diamino-6-(5'-triphosphoryl-3',4'-trihydroxy-2'-oxopentyl)-amino-4-oxopyrimidine <=> 7,8-Dihydroneopterin 3'-triphosphate. 7,8-Dihydroneopterin 3'-triphosphate + H2O <=> 2,5-Diamino-6-(5'-triphosphoryl-3',4'-trihydroxy-2'-oxopentyl)-amino-4-oxopyrimidine (R04639, EC 3.5.4.16). Catalysed by GTP cyclohydrolase IA: gch1, HME9304_03021.
(5) 7,8-Dihydroneopterin 3'-triphosphate <=> Dihydroneopterin phosphate. Reaction R04638. No gene is listed for this step.
(6) Dihydroneopterin phosphate <=> 7,8-Dihydroneopterin. Reaction R04621. No gene is listed for this step.
Alternative to steps 5-6: 7,8-Dihydroneopterin 3'-triphosphate <=> 7,8-Dihydroneopterin. 7,8-Dihydroneopterin 3'-triphosphate + 3 H2O <=> 7,8-Dihydroneopterin + 3 Orthophosphate (R04620, EC 3.1.3.1). Catalysed by alkaline phosphatase D: phoD (HME9304_00317).
(7) 7,8-Dihydroneopterin <=> 6-(Hydroxymethyl)-7,8-dihydropterin. 7,8-Dihydroneopterin <=> Glycolaldehyde + 6-(Hydroxymethyl)-7,8-dihydropterin (R03504, EC 4.1.2.25). Catalysed by 7,8-dihydroneopterin aldolase/epimerase/oxygenase: folB (HME9304_01506).
(8) 6-(Hydroxymethyl)-7,8-dihydropterin <=> 6-Hydroxymethyl-7,8-dihydropterin diphosphate. Reaction R03503. No gene is listed for this step.
(9) From the product of step 7: 6-(Hydroxymethyl)-7,8-dihydropterin <=> Dihydropteroate. 6-(Hydroxymethyl)-7,8-dihydropterin + 4-Aminobenzoate <=> Dihydropteroate + H2O (R03066, EC 2.5.1.15). Catalysed by dihydropteroate synthase: folP (HME9304_00532).
(10) From the product of step 8: 6-Hydroxymethyl-7,8-dihydropterin diphosphate <=> Dihydropteroate. 6-Hydroxymethyl-7,8-dihydropterin diphosphate + 4-Aminobenzoate <=> Diphosphate + Dihydropteroate (R03067, EC 2.5.1.15). Catalysed by dihydropteroate synthase: folP.
(11) Dihydropteroate <=> Dihydrofolate. ATP + Dihydropteroate + L-Glutamate <=> ADP + Orthophosphate + Dihydrofolate (R02237, EC 6.3.2.12, 6.3.2.17). Catalysed by dihydrofolate synthase / folylpolyglutamate synthase: folC (HME9304_00880).
(12) Dihydrofolate <=> Tetrahydrofolate. Tetrahydrofolate + NAD+ <=> Dihydrofolate + NADH + H+ (R00936, EC 1.5.1.3). Catalysed by dihydrofolate reductase: folA (HME9304_02213). Alternatively: Tetrahydrofolate + NADP+ <=> Dihydrofolate + NADPH + H+ (R00939, EC 1.5.1.3). Catalysed by dihydrofolate reductase: folA.

## Reductive citrate cycle (Arnon-Buchanan cycle) (module M00173, partly present)
(1) Acetyl-CoA <=> Pyruvate. Reaction R01196 or R10866. No gene is listed for this step.
(2) Pyruvate <=> Phosphoenolpyruvate. ATP + Pyruvate + H2O <=> AMP + Phosphoenolpyruvate + Orthophosphate (R00199, EC 2.7.9.2). Catalysed by pyruvate, water dikinase: ppsA (HME9304_01753).
(3) Phosphoenolpyruvate <=> Oxaloacetate. Orthophosphate + Oxaloacetate <=> H2O + Phosphoenolpyruvate + CO2 (R00345, EC 4.1.1.31). Catalysed by phosphoenolpyruvate carboxylase: HME9304_02441.
Alternative to steps 2-3: Pyruvate <=> Oxaloacetate. ATP + Pyruvate + HCO3- <=> ADP + Orthophosphate + Oxaloacetate (R00344, EC 6.4.1.1). Catalysed by pyruvate carboxylase subunit A: accC (HME9304_00293).
(4) Oxaloacetate <=> (S)-Malate. Reaction R00342 (HME9304_00562), as in step 10 of module M00009.
(5) (S)-Malate <=> Fumarate. Reaction R01082 (fumC), as in step 9 of module M00009.
(6) Fumarate <=> Succinate. Reaction R02164 (sdhA, sdhB, HME9304_01619), as in step 8 of module M00009.
(7) Succinate <=> Succinyl-CoA. Reaction R00405 (sucD, sucC), as in step 7 of module M00009.
(8) Succinyl-CoA <=> 2-Oxoglutarate. Reaction R01197. No gene is listed for this step.
(9) 2-Oxoglutarate <=> Isocitrate. Reaction R00267 (idh1, HME9304_01134), as in step 3 of module M00009.
(10) Isocitrate <=> cis-Aconitate. Reaction R01900 (acnA), as in step 2 of module M00009.
(11) cis-Aconitate <=> Citrate. Reaction R01325 (acnA), as in step 2 of module M00009.
(12) Citrate <=> (3S)-Citryl-CoA. Reaction R01322. No gene is listed for this step.
(13) (3S)-Citryl-CoA <=> Oxaloacetate + Acetyl-CoA. Reaction R00354. No gene is listed for this step.

## KDO2-lipid A biosynthesis, Raetz pathway, LpxL-LpxM type (module M00060, partly present)
(1) UDP-N-acetyl-alpha-D-glucosamine <=> UDP-3-O-(3-hydroxytetradecanoyl)-N-acetylglucosamine. (3R)-3-Hydroxytetradecanoyl-[acyl-carrier protein] + UDP-N-acetyl-alpha-D-glucosamine <=> Acyl-carrier protein + UDP-3-O-(3-hydroxytetradecanoyl)-N-acetylglucosamine (R04567, EC 2.3.1.129). Catalysed by UDP-N-acetylglucosamine acyltransferase: lpxA (HME9304_03066).
(2) UDP-3-O-(3-hydroxytetradecanoyl)-N-acetylglucosamine <=> UDP-3-O-(3-hydroxytetradecanoyl)-D-glucosamine. UDP-3-O-(3-hydroxytetradecanoyl)-N-acetylglucosamine + H2O <=> UDP-3-O-(3-hydroxytetradecanoyl)-D-glucosamine + Acetate (R04587, EC 3.5.1.108). Catalysed by UDP-3-O-[3-hydroxymyristoyl] N-acetylglucosamine deacetylase / 3-hydroxyacyl-[acyl-carrier-protein] dehydratase: HME9304_03065.
(3) UDP-3-O-(3-hydroxytetradecanoyl)-D-glucosamine <=> UDP-2,3-bis(3-hydroxytetradecanoyl)glucosamine. UDP-3-O-(3-hydroxytetradecanoyl)-D-glucosamine + (3R)-3-Hydroxytetradecanoyl-[acyl-carrier protein] <=> UDP-2,3-bis(3-hydroxytetradecanoyl)glucosamine + Acyl-carrier protein (R04550, EC 2.3.1.191). Catalysed by UDP-3-O-[3-hydroxymyristoyl] glucosamine N-acyltransferase: lpxD (HME9304_03064), HME9304_03068.
(4) UDP-2,3-bis(3-hydroxytetradecanoyl)glucosamine <=> Lipid X. UDP-2,3-bis(3-hydroxytetradecanoyl)glucosamine + H2O <=> UMP + Lipid X (R04549, EC 3.6.1.54). Catalysed by UDP-2,3-diacylglucosamine hydrolase: lpxH (HME9304_01419).
(5) UDP-2,3-bis(3-hydroxytetradecanoyl)glucosamine + Lipid X <=> Lipid A disaccharide. UDP-2,3-bis(3-hydroxytetradecanoyl)glucosamine + Lipid X <=> UDP + Lipid A disaccharide (R04606, EC 2.4.1.182). Catalysed by lipid-A-disaccharide synthase: lpxB (HME9304_00997).
(6) Lipid A disaccharide <=> 2,3,2'3'-Tetrakis(3-hydroxytetradecanoyl)-D-glucosaminyl-1,6-beta-D-glucosamine 1,4'-bisphosphate. ATP + Lipid A disaccharide <=> ADP + 2,3,2'3'-Tetrakis(3-hydroxytetradecanoyl)-D-glucosaminyl-1,6-beta-D-glucosamine 1,4'-bisphosphate (R04657, EC 2.7.1.130). Catalysed by tetraacyldisaccharide 4'-kinase: lpxK (HME9304_02401).
(7) 2,3,2'3'-Tetrakis(3-hydroxytetradecanoyl)-D-glucosaminyl-1,6-beta-D-glucosamine 1,4'-bisphosphate <=> 3-Deoxy-D-manno-octulosonyl-lipid IV(A). 2,3,2'3'-Tetrakis(3-hydroxytetradecanoyl)-D-glucosaminyl-1,6-beta-D-glucosamine 1,4'-bisphosphate + CMP-3-deoxy-D-manno-octulosonate <=> 3-Deoxy-D-manno-octulosonyl-lipid IV(A) + CMP (R04658, EC 2.4.99.12). Catalysed by 3-deoxy-D-manno-octulosonic-acid transferase: kdtA (HME9304_02057).
(8) 3-Deoxy-D-manno-octulosonyl-lipid IV(A) <=> KDO2-lipid IVA. 3-Deoxy-D-manno-octulosonyl-lipid IV(A) + CMP-3-deoxy-D-manno-octulosonate <=> KDO2-lipid IVA + CMP (R05074, EC 2.4.99.13). Catalysed by 3-deoxy-D-manno-octulosonic-acid transferase: kdtA.
(9) KDO2-lipid IVA <=> Lauroyl-KDO2-lipid IV(A). Dodecanoyl-[acyl-carrier protein] + KDO2-lipid IVA <=> Lauroyl-KDO2-lipid IV(A) + Acyl-carrier protein (R05146, EC 2.3.1.241). Catalysed by Kdo2-lipid IVA lauroyltransferase/acyltransferase: lpxL (HME9304_03244).
(10) Lauroyl-KDO2-lipid IV(A) <=> KDO2-lipid A. Reaction R05075. No gene is listed for this step.

## Lysine biosynthesis, succinyl-DAP pathway, aspartate => lysine (module M00016, partly present)
(1) L-Aspartate <=> 4-Phospho-L-aspartate. Reaction R00480 (lysC, metX, HME9304_02763), as in step 1 of module M00527.
(2) 4-Phospho-L-aspartate <=> L-Aspartate 4-semialdehyde. Reaction R02291 (HME9304_01436), as in step 2 of module M00527.
(3) L-Aspartate 4-semialdehyde <=> (2S,4S)-4-Hydroxy-2,3,4,5-tetrahydrodipicolinate. Reaction R10147 (HME9304_03410), as in step 3 of module M00527.
(4) (2S,4S)-4-Hydroxy-2,3,4,5-tetrahydrodipicolinate <=> 2,3,4,5-Tetrahydrodipicolinate. Reaction R04198 (dapB), as in step 4 of module M00527. Alternatively: Reaction R04199 (dapB), as in step 4 of module M00527.
(5) 2,3,4,5-Tetrahydrodipicolinate <=> N-Succinyl-2-L-amino-6-oxoheptanedioate. Succinyl-CoA + 2,3,4,5-Tetrahydrodipicolinate + H2O <=> CoA + N-Succinyl-2-L-amino-6-oxoheptanedioate (R04365, EC 2.3.1.117). Catalysed by 2,3,4,5-tetrahydropyridine-2,6-dicarboxylate N-succinyltransferase: dapD (HME9304_00393).
(6) N-Succinyl-2-L-amino-6-oxoheptanedioate <=> N-Succinyl-LL-2,6-diaminoheptanedioate. N-Succinyl-LL-2,6-diaminoheptanedioate + 2-Oxoglutarate <=> N-Succinyl-2-L-amino-6-oxoheptanedioate + L-Glutamate (R04475, EC 2.6.1.17). Catalysed by acetylornithine/N-succinyldiaminopimelate aminotransferase: argD (HME9304_00333), HME9304_01038.
(7) N-Succinyl-LL-2,6-diaminoheptanedioate <=> LL-2,6-Diaminoheptanedioate. Reaction R02734. No gene is listed for this step.
(8) LL-2,6-Diaminoheptanedioate <=> meso-2,6-Diaminoheptanedioate. Reaction R02735 (dapF), as in step 6 of module M00527.
(9) meso-2,6-Diaminoheptanedioate <=> L-Lysine. Reaction R00451 (lysA), as in step 7 of module M00527.

## Riboflavin biosynthesis, plants and bacteria, GTP => riboflavin/FMN/FAD (module M00125, partly present)
(1) GTP <=> 2,5-Diamino-6-(5-phospho-D-ribosylamino)pyrimidin-4(3H)-one. GTP + 4 H2O <=> Formate + 2,5-Diamino-6-(5-phospho-D-ribosylamino)pyrimidin-4(3H)-one + 2 Orthophosphate (R00425, EC 3.5.4.25). Catalysed by 3,4-dihydroxy 2-butanone 4-phosphate synthase / GTP cyclohydrolase II: HME9304_03324.
(2) 2,5-Diamino-6-(5-phospho-D-ribosylamino)pyrimidin-4(3H)-one <=> 5-Amino-6-(5'-phosphoribosylamino)uracil. 2,5-Diamino-6-(5-phospho-D-ribosylamino)pyrimidin-4(3H)-one + H2O <=> 5-Amino-6-(5'-phosphoribosylamino)uracil + Ammonia (R03459, EC 3.5.4.26). Catalysed by diaminohydroxyphosphoribosylaminopyrimidine deaminase / 5-amino-6-(5-phosphoribosylamino)uracil reductase: ribD (HME9304_03420).
(3) 5-Amino-6-(5'-phosphoribosylamino)uracil <=> 5-Amino-6-(5'-phospho-D-ribitylamino)uracil. 5-Amino-6-(5'-phospho-D-ribitylamino)uracil + NADP+ <=> 5-Amino-6-(5'-phosphoribosylamino)uracil + NADPH + H+ (R03458, EC 1.1.1.193). Catalysed by diaminohydroxyphosphoribosylaminopyrimidine deaminase / 5-amino-6-(5-phosphoribosylamino)uracil reductase: ribD.
(4) 5-Amino-6-(5'-phospho-D-ribitylamino)uracil <=> 5-Amino-6-(1-D-ribitylamino)uracil. Reaction R07280. No gene is listed for this step.
(5) New starting compound: D-Ribulose 5-phosphate <=> L-3,4-Dihydroxybutan-2-one 4-phosphate. D-Ribulose 5-phosphate <=> L-3,4-Dihydroxybutan-2-one 4-phosphate + Formate (R07281, EC 4.1.99.12). Catalysed by 3,4-dihydroxy 2-butanone 4-phosphate synthase / GTP cyclohydrolase II: HME9304_03324.
(6) 5-Amino-6-(1-D-ribitylamino)uracil + L-3,4-Dihydroxybutan-2-one 4-phosphate <=> 6,7-Dimethyl-8-(D-ribityl)lumazine. 5-Amino-6-(1-D-ribitylamino)uracil + L-3,4-Dihydroxybutan-2-one 4-phosphate <=> 6,7-Dimethyl-8-(D-ribityl)lumazine + 2 H2O + Orthophosphate (R04457, EC 2.5.1.78). Catalysed by 6,7-dimethyl-8-ribityllumazine synthase: ribH (HME9304_00311).
(7) 6,7-Dimethyl-8-(D-ribityl)lumazine <=> Riboflavin. 2 6,7-Dimethyl-8-(D-ribityl)lumazine <=> Riboflavin + 5-Amino-6-(1-D-ribitylamino)uracil (R00066, EC 2.5.1.9). Catalysed by riboflavin synthase: ribE (HME9304_01459).
(8) Riboflavin <=> FMN. ATP + Riboflavin <=> ADP + FMN (R00549, EC 2.7.1.26). Catalysed by riboflavin kinase / FMN adenylyltransferase: ribF (HME9304_01913).
(9) FMN <=> FAD. ATP + FMN <=> Diphosphate + FAD (R00161, EC 2.7.7.2). Catalysed by riboflavin kinase / FMN adenylyltransferase: ribF.

## Menaquinone biosynthesis, chorismate (+ polyprenyl-PP) => menaquinol (module M00116, partly present)
(1) Chorismate <=> Isochorismate (R01717, EC 5.4.4.2). Catalysed by isochorismate synthase: entC (HME9304_02951).
(2) Isochorismate <=> 2-Succinyl-5-enolpyruvyl-6-hydroxy-3-cyclohexene-1-carboxylate. Isochorismate + 2-Oxoglutarate <=> 2-Succinyl-5-enolpyruvyl-6-hydroxy-3-cyclohexene-1-carboxylate + CO2 (R08165, EC 2.2.1.9). Catalysed by 2-succinyl-5-enolpyruvyl-6-hydroxy-3-cyclohexene-1-carboxylate synthase: menD (HME9304_02952).
(3) 2-Succinyl-5-enolpyruvyl-6-hydroxy-3-cyclohexene-1-carboxylate <=> (1R,6R)-6-Hydroxy-2-succinylcyclohexa-2,4-diene-1-carboxylate. Reaction R08166. No gene is listed for this step.
(4) (1R,6R)-6-Hydroxy-2-succinylcyclohexa-2,4-diene-1-carboxylate <=> 2-Succinylbenzoate. 2-Succinylbenzoate + H2O <=> (1R,6R)-6-Hydroxy-2-succinylcyclohexa-2,4-diene-1-carboxylate (R04031, EC 4.2.1.113). Catalysed by o-succinylbenzoate synthase: menC (HME9304_02959).
(5) 2-Succinylbenzoate <=> 2-Succinylbenzoyl-CoA. ATP + 2-Succinylbenzoate + CoA <=> AMP + Diphosphate + 2-Succinylbenzoyl-CoA (R04030, EC 6.2.1.26). Catalysed by o-succinylbenzoate---CoA ligase: menE (HME9304_02961).
(6) 2-Succinylbenzoyl-CoA <=> 1,4-Dihydroxy-2-naphthoyl-CoA. 2-Succinylbenzoyl-CoA <=> 1,4-Dihydroxy-2-naphthoyl-CoA + H2O (R07263, EC 4.1.3.36). Catalysed by naphthoate synthase: menB (HME9304_03107).
(7) 1,4-Dihydroxy-2-naphthoyl-CoA <=> 1,4-Dihydroxy-2-naphthoate. 1,4-Dihydroxy-2-naphthoyl-CoA + H2O <=> 1,4-Dihydroxy-2-naphthoate + CoA (R07262, EC 3.1.2.28). Catalysed by 1,4-dihydroxy-2-naphthoyl-CoA hydrolase: menI (HME9304_02950).
(8) 1,4-Dihydroxy-2-naphthoate + all-trans-Polyprenyl diphosphate <=> Demethylmenaquinol. all-trans-Polyprenyl diphosphate + 1,4-Dihydroxy-2-naphthoate <=> Demethylmenaquinol + Diphosphate + CO2 (R10757, EC 2.5.1.74). Catalysed by 1,4-dihydroxy-2-naphthoate polyprenyltransferase: menA (HME9304_02956).
(9) Demethylmenaquinol <=> Menaquinol. Demethylmenaquinol + S-Adenosyl-L-methionine <=> Menaquinol + S-Adenosyl-L-homocysteine (R09736, EC 2.1.1.163). Catalysed by demethylmenaquinone methyltransferase / 2-methoxy-6-polyprenyl-1,4-benzoquinol methylase: ubiE (HME9304_02342).

## Pimeloyl-ACP biosynthesis, BioC-BioH pathway, malonyl-ACP => pimeloyl-ACP (module M00572, partly present)
(1) Malonyl-[acyl-carrier protein] <=> Malonyl-[acp] methyl ester. Reaction R09543. No gene is listed for this step.
(2) Malonyl-[acp] methyl ester <=> 3-Ketoglutaryl-[acp] methyl ester. Malonyl-[acp] methyl ester + Malonyl-[acyl-carrier protein] <=> 3-Ketoglutaryl-[acp] methyl ester + CO2 + Acyl-carrier protein (R10115, EC 2.3.1.179). Catalysed by 3-oxoacyl-[acyl-carrier-protein] synthase II: HME9304_01349, fabB.
(3) 3-Ketoglutaryl-[acp] methyl ester <=> 3-Hydroxyglutaryl-[acp] methyl ester. 3-Ketoglutaryl-[acp] methyl ester + NADPH + H+ <=> 3-Hydroxyglutaryl-[acp] methyl ester + NADP+ (R10116, EC 1.1.1.100). Catalysed by 3-oxoacyl-[acyl-carrier protein] reductase: HME9304_00828, HME9304_01759, HME9304_03070.
(4) 3-Hydroxyglutaryl-[acp] methyl ester <=> Enoylglutaryl-[acp] methyl ester. 3-Hydroxyglutaryl-[acp] methyl ester <=> Enoylglutaryl-[acp] methyl ester + H2O (R10117, EC 4.2.1.59). Catalysed by 3-hydroxyacyl-[acyl-carrier-protein] dehydratase: fabZ.
(5) Enoylglutaryl-[acp] methyl ester <=> Glutaryl-[acp] methyl ester. Enoylglutaryl-[acp] methyl ester + NADPH + H+ <=> Glutaryl-[acp] methyl ester + NADP+ (R10118, EC 1.3.1.10). Catalysed by enoyl-[acyl-carrier protein] reductase I: HME9304_03404.
(6) Glutaryl-[acp] methyl ester <=> 3-Ketopimeloyl-[acp] methyl ester. Glutaryl-[acp] methyl ester + Malonyl-[acyl-carrier protein] <=> 3-Ketopimeloyl-[acp] methyl ester + CO2 + Acyl-carrier protein (R10119, EC 2.3.1.179). Catalysed by 3-oxoacyl-[acyl-carrier-protein] synthase II: HME9304_01349, fabB.
(7) 3-Ketopimeloyl-[acp] methyl ester <=> 3-Hydroxypimeloyl-[acp] methyl ester. 3-Ketopimeloyl-[acp] methyl ester + NADPH + H+ <=> 3-Hydroxypimeloyl-[acp] methyl ester + NADP+ (R10120, EC 1.1.1.100). Catalysed by 3-oxoacyl-[acyl-carrier protein] reductase: HME9304_00828, HME9304_01759, HME9304_03070.
